Methane metabolism in Synechococcus sp. (strain WH7803)
Subsystem of Path2Models BMID000000140603, a genome-scale metabolic model of Synechococcus sp. (strain WH7803). It holds 21 reactions and 24 genes.
The model assigns no subsystems; reactions are grouped by the KEGG pathway of their KEGG reaction, so a group may be only a fragment of its pathway. Arrows are two-way because the pipeline did not curate directions.

reaction | equation | compartment | EC | gene rule | PMID
D-fructose-1,6-bisphosphate D-glyceraldehyde-3-phosphate-lyase (glycerone-phosphate-forming) | D-fructofuranose 1,6-bisphosphate(4-) <=> D-glyceraldehyde 3-phosphate + glycerone phosphate | intracellular | 4.1.2.13 | SynWH7803_1145 or SynWH7803_2152 | -
D-Fructose-1,6-bisphosphate 1-phosphohydrolase | H2O + D-fructofuranose 1,6-bisphosphate(4-) <=> beta-D-fructofuranose 6-phosphate(2-) + phosphate | intracellular | 3.1.3.11 | SynWH7803_1300 | -
ATP:D-fructose-6-phosphate 1-phosphotransferase | H(+) + D-fructofuranose 1,6-bisphosphate(4-) + ADP <=> ATP + beta-D-fructofuranose 6-phosphate(2-) | intracellular | 2.7.1.11 | SynWH7803_1300 | -
Acetate:CoA ligase (AMP-forming) | diphosphate(3-) + AMP + acetyl-CoA(4-) <=> CoA + acetate + ATP | intracellular | 6.2.1.1 | SynWH7803_1040 | -
ATP:acetate phosphotransferase | acetyl phosphate(2-) + ADP <=> acetate + ATP | intracellular | 2.7.2.1, 2.7.2.15 | SynWH7803_0207 | -
3-Phospho-D-glycerate:NAD+ 2-oxidoreductase | H(+) + NADH(2-) + 3-phospho-hydroxypyruvate <=> 3-phospho-D-glycerate + NAD(+) | intracellular | 1.1.1.95 | SynWH7803_1981 | -
2-Phospho-D-glycerate 2,3-phosphomutase | 3-phospho-D-glycerate <=> 2-phospho-D-glycerate | intracellular | 5.4.2.1, 5.4.2.4 | SynWH7803_0630 or SynWH7803_1565 or SynWH7803_1995 | -
2-phospho-D-glycerate hydro-lyase (phosphoenolpyruvate-forming) | H2O + phosphoenolpyruvate <=> 2-phospho-D-glycerate | intracellular | 4.2.1.11 | SynWH7803_2379 | -
S-(hydroxymethyl)glutathione dehydrogenase | H(+) + NADH(2-) + S-formylglutathionate(1-) <=> S-(hydroxymethyl)glutathione(1-) + NAD(+) | intracellular | 1.-.-.-, 1.1.1.284 | SynWH7803_0877 | -
methanol:NAD+ oxidoreductase | H(+) + NADH(2-) + formaldehyde <=> methanol + NAD(+) | intracellular | 1.1.1.244 | SynWH7803_0792 | -
Methanol:oxygen oxidereductase | hydrogen peroxide + formaldehyde <=> methanol + dioxygen | intracellular | 1.1.3.13 | SynWH7803_0792 | -
methanol:ferricytochrome-c oxidoreductase | 2 H(+) + 2 ferrocytochrome c + formaldehyde <=> methanol + 2 ferricytochrome c | intracellular | 1.1.2.7 | SynWH7803_0792 | -
phosphate:oxaloacetate carboxy-lyase (adding phosphate;phosphoenolpyruvate-forming) | H(+) + oxaloacetate + phosphate <=> CO(2) + H2O + phosphoenolpyruvate | intracellular | 4.1.1.31 | SynWH7803_0454 | -
pyruvate:ferredoxin 2-oxidoreductase (CoA-acetylating) | H(+) + CO(2) + reduced ferredoxin + acetyl-CoA(4-) <=> CoA + oxidized ferredoxin + pyruvate | intracellular | 1.2.7.-, 1.2.7.1 | SynWH7803_0582 or SynWH7803_1363 or SynWH7803_1734 or SynWH7803_1744 | -
ATP:pyruvate,water phosphotransferase | H2O + pyruvate + ATP <=> 2 H(+) + AMP + phosphoenolpyruvate + phosphate | intracellular | 2.7.9.2 | SynWH7803_1218 | -
S-Formylglutathione hydrolase | H2O + S-formylglutathionate(1-) <=> H(+) + formate + glutathione | intracellular | 3.1.2.12 | SynWH7803_0876 | -
Hydrogen:Coenzyme F420 oxidoreductase | H(+) + reduced coenzyme F420 <=> H(+) + coenzyme gamma-F420-2(4-) + H2 | intracellular | 1.12.98.1 | SynWH7803_1550 | -
(R)-2-phospho-3-sulfolactate phosphohydrolase | (2R)-2-O-phosphonato-3-sulfonatolactate(4-) + H2O <=> (R)-3-sulfolactate + phosphate | intracellular | 3.1.3.71 | SynWH7803_1034 | -
L-Serine:glyoxylate aminotransferase | L-serine + glyoxylate <=> glycine + 3-hydroxypyruvate | intracellular | 2.6.1.45 | SynWH7803_1345 or SynWH7803_0303 | -
5,10-Methylenetetrahydrofolate:glycine hydroxymethyltransferase | (6R)-5,10-methylenetetrahydrofolate + H2O + glycine <=> L-serine + (6S)-5,6,7,8-tetrahydrofolate | intracellular | 2.1.2.1 | SynWH7803_0303 or SynWH7803_2457 | -
5,10-methylenetetrahydromethanopterin:glycine hydroxymethyltransferase | H2O + glycine + 5,10-methylenetetrahydromethanopterin(3-) <=> L-serine + 5,6,7,8-tetrahydromethanopterin(3-) | intracellular | 2.1.2.-, 2.1.2.1 | SynWH7803_0303 | -

Genes: SynWH7803_1145, SynWH7803_2152, SynWH7803_2379, SynWH7803_0630, SynWH7803_1565, SynWH7803_1995, SynWH7803_1300, SynWH7803_1040, SynWH7803_1345, SynWH7803_0303, SynWH7803_1981, SynWH7803_2457, SynWH7803_0207, SynWH7803_0454, SynWH7803_0876, SynWH7803_0877, SynWH7803_1550, SynWH7803_1034, SynWH7803_0792, SynWH7803_0582, SynWH7803_1363, SynWH7803_1734, SynWH7803_1744, SynWH7803_1218